C_difficile_630 (cumbof/muODE): L-tryptophan degradation V (side chain pathway)
Organism: an organism or community that the file does not name
47 reactions and 6 genes.

- NAD + Ethanol <=> H+ + NADH + Acetaldehyde in the cytosol. Ethanol:NAD+ oxidoreductase (EC 1.1.1.1), encoded by NC_009089_1_1974 or NC_009089_1_3079 or NC_009089_1_3119 or NC_009089_1_347.
- H2O + NAD + Acetaldehyde => 2 H+ + NADH + Acetate in the cytosol. Acetaldehyde:NAD+ oxidoreductase (EC 1.2.1.3), encoded by NC_009089_1_2292 or NC_009089_1_3079 or NC_009089_1_347 or NC_009089_1_594.
- H2O + NADP + Acetaldehyde => 2 H+ + NADPH + Acetate in the cytosol. Acetaldehyde:NADP+ oxidoreductase (EC 1.2.1.5), encoded by NC_009089_1_594.
- 2 H+ + NADH + beta-Alanine <=> H2O + NAD + 3-Aminopropanal in the cytosol. 3-aminopropanal:NAD+ oxidoreductase (EC 1.2.1.3), encoded by NC_009089_1_2292 or NC_009089_1_3079 or NC_009089_1_347 or NC_009089_1_594.
- NAD + Glycerol <=> H+ + NADH + D-Glyceraldehyde in the cytosol. Glycerol:NAD+ oxidoreductase (EC 1.1.1.1), encoded by NC_009089_1_1974 or NC_009089_1_3079 or NC_009089_1_3119 or NC_009089_1_347.
- NAD + Retinol <=> H+ + NADH + Retinal in the cytosol. Retinol:NAD+ oxidoreductase (EC 1.1.1.1), encoded by NC_009089_1_1974 or NC_009089_1_3079 or NC_009089_1_3119 or NC_009089_1_347.
- NADH + Mevaldate => NAD + Mevalonic acid in the cytosol. (R)-Mevalonate:NAD+ oxidoreductase (EC 1.1.1.1), encoded by NC_009089_1_1974 or NC_009089_1_3079 or NC_009089_1_3119 or NC_009089_1_347.
- H+ + NADH + Propanal <=> NAD + Optal in the cytosol. Propane-1,3-diol:NAD+ 1-oxidoreductase (EC 1.1.1.1), encoded by NC_009089_1_1974 or NC_009089_1_3079 or NC_009089_1_3119 or NC_009089_1_347.
- NAD + 2-phenylethanol <=> H+ + NADH + alpha-Tolualdehyde in the cytosol. Phenylethylalcohol:NAD+ oxidoreductase (EC 1.1.1.1), encoded by NC_009089_1_1974 or NC_009089_1_3079 or NC_009089_1_3119 or NC_009089_1_347.
- H2O + NAD + alpha-Tolualdehyde <=> H+ + NADH + PACT in the cytosol. Phenylacetaldehyde:NAD+ oxidoreductase (EC 1.2.1.5), encoded by NC_009089_1_594.
- H2O + NADP + alpha-Tolualdehyde <=> H+ + NADPH + PACT in the cytosol. Aldehyde:NADP+ oxidoreductase (EC 1.2.1.5), encoded by NC_009089_1_594.
- H2O + NAD + Protocatechuatealdehyde <=> 2 H+ + NADH + Homoprotocatechuate in the cytosol. 3,4-Dihydroxyphenylacetaldehyde:NAD+ oxidoreductase (EC 1.2.1.3), encoded by NC_009089_1_2292 or NC_009089_1_3079 or NC_009089_1_347 or NC_009089_1_594.
- H2O + NADP + Protocatechuatealdehyde <=> 2 H+ + NADPH + Homoprotocatechuate in the cytosol. 3,4-Dihydroxyphenylacetaldehyde:NADP+ oxidoreductase (EC 1.2.1.5), encoded by NC_009089_1_594.
- NAD + Tyrosol <=> H+ + NADH + 4-Hydroxyphenylacetaldehyde in the cytosol. 4-Hydroxyphenylethanol:NAD+ oxidoreductase (EC 1.1.1.1), encoded by NC_009089_1_1974 or NC_009089_1_3079 or NC_009089_1_3119 or NC_009089_1_347.
- H2O + NAD + 4-Hydroxyphenylacetaldehyde <=> 2 H+ + NADH + 4-Hydroxyphenylacetate in the cytosol. 4-Hydroxyphenylacetaldehyde:NAD+ oxidoreductase (EC 1.2.1.5), encoded by NC_009089_1_594.
- H2O + NADP + 4-Hydroxyphenylacetaldehyde <=> 2 H+ + NADPH + 4-Hydroxyphenylacetate in the cytosol. 4-Hydroxyphenylacetaldehyde:NADP+ oxidoreductase (EC 1.2.1.5), encoded by NC_009089_1_594.
- NAD + 5beta-Cholestane-3alpha,7alpha,26-triol <=> H+ + NADH + 3alpha,7alpha-Dihydroxy-5beta-cholestan-26-al in the cytosol. rxn03282 (EC 1.1.1.1), encoded by NC_009089_1_1974 or NC_009089_1_3079 or NC_009089_1_3119 or NC_009089_1_347.
- NAD + 3,4-Dihydroxyphenylethyleneglycol <=> H+ + NADH + 3,4-Dihydroxymandelaldehyde in the cytosol. 3,4-Dihydroxyphenylethyleneglycol:NAD+ oxidoreductase (EC 1.1.1.1), encoded by NC_009089_1_1974 or NC_009089_1_3079 or NC_009089_1_3119 or NC_009089_1_347.
- H2O + NAD + 3,4-Dihydroxymandelaldehyde <=> 2 H+ + NADH + Dihydroxymandelic acid in the cytosol. 3,4-Dihydroxymandelaldehyde:NAD+ oxidoreductase (EC 1.2.1.3), encoded by NC_009089_1_2292 or NC_009089_1_3079 or NC_009089_1_347 or NC_009089_1_594.
- H2O + NADP + 3,4-Dihydroxymandelaldehyde <=> 2 H+ + NADPH + Dihydroxymandelic acid in the cytosol. 3,4-Dihydroxymandelaldehyde:NADP+ oxidoreductase (EC 1.2.1.5), encoded by NC_009089_1_594.
- H2O + NAD + 3-Methoxy-4-hydroxyphenylacetaldehyde <=> 2 H+ + NADH + Homovanillate in the cytosol. 3-Methoxy-4-hydroxyphenylacetaldehyde:NAD+ oxidoreductase (EC 1.2.1.5), encoded by NC_009089_1_594.
- H2O + NADP + 3-Methoxy-4-hydroxyphenylacetaldehyde <=> 2 H+ + NADPH + Homovanillate in the cytosol. 3-Methoxy-4-hydroxyphenylacetaldehyde:NADP+ oxidoreductase (EC 1.2.1.5), encoded by NC_009089_1_594.
- H2O + NAD + 3-Methoxy-4-hydroxyphenylglycolaldehyde <=> 2 H+ + NADH + Vanillylmandelic acid in the cytosol. 3-Methoxy-4-hydroxyphenylglycolaldehyde:NAD+ oxidoreductase (EC 1.2.1.3), encoded by NC_009089_1_2292 or NC_009089_1_3079 or NC_009089_1_347 or NC_009089_1_594.
- H2O + NADP + 3-Methoxy-4-hydroxyphenylglycolaldehyde <=> 2 H+ + NADPH + Vanillylmandelic acid in the cytosol. 3-Methoxy-4-hydroxyphenylglycolaldehyde:NADP+ oxidoreductase (EC 1.2.1.5), encoded by NC_009089_1_594.
- H2O + NAD + Methylimidazoleacetaldehyde <=> 2 H+ + NADH + Methylimidazoleacetate in the cytosol. 3-Methylimidazole acetaldehyde:NAD+ oxidoreductase (EC 1.2.1.5), encoded by NC_009089_1_594.
- NAD + Isoamyl alcohol <=> H+ + NADH + 3-Methylbutanal in the cytosol. 3-Methylbutanol:NAD(P) oxidoreductase (EC 1.1.1.1), encoded by NC_009089_1_1974 or NC_009089_1_3079 or NC_009089_1_3119 or NC_009089_1_347.
- NAD + 1-Naphthalenemethanol <=> H+ + NADH + 1-Naphthaldehyde in the cytosol. 1-hydroxymethylnaphthalene:NAD+ oxidoreductase (EC 1.1.1.1), encoded by NC_009089_1_1974 or NC_009089_1_3079 or NC_009089_1_3119 or NC_009089_1_347.
- NAD + (2-Naphthyl)methanol <=> H+ + NADH + 2-Naphthaldehyde in the cytosol. (2-naphthyl)methanol:NAD+ oxidoreductase (EC 1.1.1.1), encoded by NC_009089_1_1974 or NC_009089_1_3079 or NC_009089_1_3119 or NC_009089_1_347.
- NAD + Chloral hydrate => 2 H+ + NADH + Trichloroacetate in the cytosol. Chloral:NAD(P)+ oxidoreductase (EC 1.2.1.5), encoded by NC_009089_1_594.
- H+ + NADH + Chloral hydrate => H2O + NAD + Trichloroethanol in the cytosol. Trichloroethanol:NAD+ oxidoreductase (EC 1.1.1.1), encoded by NC_009089_1_1974 or NC_009089_1_3079 or NC_009089_1_3119 or NC_009089_1_347.
- H2O + NAD + Butanal => 2 H+ + NADH + Butyrate in the cytosol. aldehyde dehydrogenase [NAD(P)+] (EC 1.2.1.5), encoded by NC_009089_1_594.
- H2O + NADP + Indoleacetaldehyde <=> 2 H+ + NADPH + Indoleacetate in the cytosol. aldehyde dehydrogenase (indole-3-acetaldehyde, NADP), mitochondrial (EC 1.2.1.5), encoded by NC_009089_1_594.
- H2O + NAD + Decanal <=> 2 H+ + NADH + Decanoate in the cytosol. aldehyde dehydrogenase [NAD(P)+] (EC 1.2.1.5), encoded by NC_009089_1_594.
- H2O + NAD + Dodecanal <=> 2 H+ + NADH + ddca in the cytosol. aldehyde dehydrogenase [NAD(P)+] (EC 1.2.1.5), encoded by NC_009089_1_594.
- H2O + NAD + tetradecanal <=> 2 H+ + NADH + Myristic acid in the cytosol. aldehyde dehydrogenase [NAD(P)+] (EC 1.2.1.5), encoded by NC_009089_1_594.
- H2O + NAD + pentanal <=> 2 H+ + NADH + Valerate in the cytosol. aldehyde dehydrogenase [NAD(P)+] (EC 1.2.1.5), encoded by NC_009089_1_594.
- H2O + NAD + hexanal <=> 2 H+ + NADH + Hexanoate in the cytosol. aldehyde dehydrogenase [NAD(P)+] (EC 1.2.1.5), encoded by NC_009089_1_594.
- H2O + NAD + Heptanal <=> 2 H+ + NADH + HPA in the cytosol. aldehyde dehydrogenase [NAD(P)+] (EC 1.2.1.5), encoded by NC_009089_1_594.
- H2O + NAD + nonanal <=> 2 H+ + NADH + Nonanoate in the cytosol. aldehyde dehydrogenase [NAD(P)+] (EC 1.2.1.5), encoded by NC_009089_1_594.
- H+ + NADH + Aldophosphamide <=> NAD + Alcophosphamide in the cytosol. alcophosphamide:NAD+ oxidoreductase (EC 1.1.1.1), encoded by NC_009089_1_1974 or NC_009089_1_3079 or NC_009089_1_3119 or NC_009089_1_347.
- H2O + NAD + Aldophosphamide <=> 2 H+ + NADH + Carboxyphosphamide in the cytosol. carboxyphosphamide:NAD+ oxidoreductase (EC 1.2.1.5), encoded by NC_009089_1_594.
- H2O + NADP + Aldophosphamide <=> 2 H+ + NADPH + Carboxyphosphamide in the cytosol. carboxyphosphamide:NADP+ oxidoreductase (EC 1.2.1.5), encoded by NC_009089_1_594.
- NAD + 2-Phenyl-1,3-propanediol monocarbamate <=> H+ + NADH + 3-Carbamoyl-2-phenylpropionaldehyde in the cytosol. 2-phenyl-1,3-propanediol monocarbamate:NAD+ oxidoreductase (EC 1.1.1.1), encoded by NC_009089_1_1974 or NC_009089_1_3079 or NC_009089_1_3119 or NC_009089_1_347.
- H2O + NAD + 3-Carbamoyl-2-phenylpropionaldehyde <=> 2 H+ + NADH + 3-Carbamoyl-2-phenylpropionic acid in the cytosol. 3-carbamoyl-2-phenylpropionaldehyde:NAD+ oxidoreductase (EC 1.2.1.5), encoded by NC_009089_1_594.
- NAD + 4-Hydroxy-5-phenyltetrahydro-1,3-oxazin-2-one <=> H+ + NADH + 5-Phenyl-1,3-oxazinane-2,4-dione in the cytosol. 4-hydroxy-5-phenyltetrahydro-1,3-oxazin-2-one:NAD+ oxidoreductase (EC 1.1.1.1), encoded by NC_009089_1_1974 or NC_009089_1_3079 or NC_009089_1_3119 or NC_009089_1_347.
- NAD + trans-3-Chloro-2-propene-1-ol <=> H+ + NADH + 3-Chloroallyl aldehyde in the cytosol. trans-3-Chloro-2-propene-1-ol:NAD+ oxidoreductase (EC 1.1.1.1), encoded by NC_009089_1_1974 or NC_009089_1_3079 or NC_009089_1_3119 or NC_009089_1_347.
- NAD + cis-3-Chloro-2-propene-1-ol <=> H+ + NADH + cis-3-Chloroallyl aldehyde in the cytosol. cis-3-Chloro-2-propene-1-ol:NAD+ oxidoreductase (EC 1.1.1.1), encoded by NC_009089_1_1974 or NC_009089_1_3079 or NC_009089_1_3119 or NC_009089_1_347.

Genes: NC_009089_1_2292, NC_009089_1_3079, NC_009089_1_347, NC_009089_1_594, NC_009089_1_1974, NC_009089_1_3119